B_fragilis_NCTC9343 (cumbof/muODE): lipid IVA biosynthesis (generic)
Organism: an organism or community that the file does not name
6 reactions and 6 genes.

- UDP-N-acetylglucosamine + HMA -> UDP-3-O-(beta-hydroxymyristoyl)-N-acetylglucosamine + ACP in the cytosol. (R)-3-Hydroxytetradecanoly-[acyl-carrier-protein]:UDP-N-acetyl-glucosamine 3-O-(3-hydroxytetradecanoyl)transferase (EC 2.3.1.129), encoded by NC_003228_3_788.
- H2O + UDP-3-O-(beta-hydroxymyristoyl)-N-acetylglucosamine <-> Acetate + UDP-3-O-(beta-hydroxymyristoyl)-D-glucosamine in the cytosol. UDP-3-O-[(3R)-3-hydroxymyristoyl]-N-acetylglucosamine amidohydrolase (EC 3.5.1.108), encoded by NC_003228_3_789.
- UDP-3-O-(beta-hydroxymyristoyl)-D-glucosamine + HMA -> H+ + UDP-2,3-bis(3-hydroxytetradecanoyl)glucosamine + ACP in the cytosol. (3R)-3-hydroxymyristoyl-[acyl-carrier protein]:UDP-3-O-[(3R)-3-hydroxymyristoyl]-alpha-D-glucosamine N-acetyltransferase (EC 2.3.1.191), encoded by NC_003228_3_790.
- H2O + UDP-2,3-bis(3-hydroxytetradecanoyl)glucosamine -> 2 H+ + UMP + Lipid X in the cytosol. UDP-2,3-bis[(3R)-3-hydroxymyristoyl]-alpha-D-glucosamine 2,3-bis[(3R)-3-hydroxymyristoyl]-beta-D-glucosaminyl 1-phosphate phosphohydrolase (EC 3.6.1.54), encoded by NC_003228_3_406.
- UDP-2,3-bis(3-hydroxytetradecanoyl)glucosamine + Lipid X <-> UDP + Lipid A disaccharide in the cytosol. UDP-2,3-bis(3-hydroxytetradecanoyl)glucosamine:2,3-bis-(3-hydroxytetradecanoyl)-alpha-D-glucosaminyl-1-phosphate 2,3-bis(3-hydroxytetradecanoyl)-glucosaminyltransferase (EC 2.4.1.182), encoded by NC_003228_3_665.
- ATP + Lipid A disaccharide -> H+ + ADP + Lipid IV(A) in the cytosol. ATP:2,3,2',3'-tetrakis(3-hydroxytetradecanoyl)-D-glucosaminyl-beta-D-1,6-glucosaminyl-alpha-phosphate 4-O'-phosphotransferase (EC 2.7.1.130), encoded by NC_003228_3_3209.

Genes: NC_003228_3_406, NC_003228_3_789, NC_003228_3_665, NC_003228_3_3209, NC_003228_3_790, NC_003228_3_788